KBase model GCF_000007145.1: Lysine degradation
Organism: Xanthomonas campestris pv. campestris str. ATCC 33913
3 reactions and 3 genes.
The model file names no subsystems; reactions are grouped by the subsystem or pathway that their identifiers have in BiGG, VMH, KEGG or MetaCyc, so a group may be only a fragment of its pathway.

1. 6-Amino-2-oxohexanoate cyclation
   2-Oxo-6-aminocaproate -> H2O + H+ + delta1-Piperideine-2-carboxylate  (cytosol)

2. L-Lysine 2,3-aminomutase, EC 5.4.3.2
   L-Lysine <-> L-beta-Lysine  (cytosol)
   Genes: XCC2273

3. Butanoyl-CoA:(acceptor) 2,3-oxidoreductase, EC 1.3.1.44, 1.3.8.1
   NADH + H+ + Crotonyl-CoA -> NAD + Butyryl-CoA  (cytosol)
   Genes: XCC2870 or XCC1514